# O-Antigen nucleotide sugar biosynthesis - Dickeya fangzhongdai ND14b
KEGG pathway ced00541
Organism: Dickeya fangzhongdai ND14b (Prokaryotes > Bacteria > Enterobacteria > Dickeya)
Genes are placed on KEGG's reference pathway by orthology. The organism may not use every step.
Class: Metabolism > Glycan biosynthesis and metabolism

Und-P-alpha-L-Ara4N biosynthesis, UDP-Glc => UDP-L-Ara4FN => Und-P-alpha-L-Ara4N (module M00761, complete in this genome):
1) UDP-glucose => UDP-glucuronate. UDP-glucose + H2O + 2 NAD+ <=> UDP-glucuronate + 2 NADH + 2 H+ (R00286, EC 1.1.1.22). Catalysed by UDPglucose 6-dehydrogenase: LH89_05510.
2) UDP-glucuronate => UDP-L-Ara4O. UDP-glucuronate + NAD+ <=> UDP-L-Ara4O + CO2 + NADH + H+ (R07658, EC 1.1.1.305). Catalysed by UDP-4-amino-4-deoxy-L-arabinose formyltransferase / UDP-glucuronic acid dehydrogenase (UDP-4-keto-hexauronic acid decarboxylating): LH89_12335.
3) UDP-L-Ara4O => UDP-L-Ara4N. UDP-L-Ara4O + L-Glutamate <=> UDP-L-Ara4N + 2-Oxoglutarate (R07659, EC 2.6.1.87). Catalysed by UDP-4-amino-4-deoxy-L-arabinose-oxoglutarate aminotransferase: LH89_12345.
4) UDP-L-Ara4N => UDP-L-Ara4FN. 10-Formyltetrahydrofolate + UDP-L-Ara4N <=> Tetrahydrofolate + UDP-L-Ara4FN (R07660, EC 2.1.2.13). Catalysed by UDP-4-amino-4-deoxy-L-arabinose formyltransferase / UDP-glucuronic acid dehydrogenase (UDP-4-keto-hexauronic acid decarboxylating): LH89_12335.
5) UDP-L-Ara4FN => Undecaprenyl phosphate alpha-L-Ara4FN. UDP-L-Ara4FN + di-trans,poly-cis-Undecaprenyl phosphate <=> Undecaprenyl phosphate alpha-L-Ara4FN + UDP (R07661, EC 2.4.2.53). Catalysed by undecaprenyl-phosphate 4-deoxy-4-formamido-L-arabinose transferase: LH89_12340.
6) Undecaprenyl phosphate alpha-L-Ara4FN => Undecaprenyl phosphate alpha-L-Ara4N. Undecaprenyl phosphate alpha-L-Ara4FN + H2O <=> Undecaprenyl phosphate alpha-L-Ara4N + Formate (R07662, EC 3.5.1.-). Catalysed by undecaprenyl phosphate-alpha-L-ara4FN deformylase: LH89_12330.

ADP-LDmanHep biosynthesis, sedoheptulose-7P => ADP-LDmanHep (module M00064, complete in this genome):
1) Sedoheptulose 7-phosphate <=> D-glycero-beta-D-manno-Heptose 7-phosphate (R05645, EC 5.3.1.28). Catalysed by D-sedoheptulose 7-phosphate isomerase: gmhA (LH89_17485).
2) D-glycero-beta-D-manno-Heptose 7-phosphate => D-glycero-beta-D-manno-Heptose 1,7-bisphosphate. ATP + D-glycero-beta-D-manno-Heptose 7-phosphate <=> ADP + D-glycero-beta-D-manno-Heptose 1,7-bisphosphate (R05646, EC 2.7.1.167). Catalysed by D-beta-D-heptose 7-phosphate kinase / D-beta-D-heptose 1-phosphate adenosyltransferase: LH89_16985.
3) D-glycero-beta-D-manno-Heptose 1,7-bisphosphate => D-glycero-beta-D-manno-Heptose 1-phosphate. D-glycero-beta-D-manno-Heptose 1,7-bisphosphate + H2O <=> D-glycero-beta-D-manno-Heptose 1-phosphate + Orthophosphate (R05647, EC 3.1.3.82). Catalysed by D-glycero-D-manno-heptose 1,7-bisphosphate phosphatase: LH89_17240.
4) D-glycero-beta-D-manno-Heptose 1-phosphate => ADP-D-glycero-beta-D-manno-heptose. ATP + D-glycero-beta-D-manno-Heptose 1-phosphate <=> Diphosphate + ADP-D-glycero-beta-D-manno-heptose (R05644, EC 2.7.7.70). Catalysed by D-beta-D-heptose 7-phosphate kinase / D-beta-D-heptose 1-phosphate adenosyltransferase: LH89_16985.
5) ADP-D-glycero-beta-D-manno-heptose <=> ADP-L-glycero-beta-D-manno-heptose (R05176, EC 5.1.3.20). Catalysed by ADP-L-glycero-D-manno-heptose 6-epimerase: rfaD (LH89_11405).

CMP-KDO biosynthesis, ribulose-5P => CMP-KDO (module M00063, complete in this genome):
1) D-Ribulose 5-phosphate <=> D-Arabinose 5-phosphate. D-Arabinose 5-phosphate <=> D-Ribulose 5-phosphate (R01530, EC 5.3.1.13). Catalysed by arabinose-5-phosphate isomerase: LH89_10660.
2) D-Arabinose 5-phosphate => 3-Deoxy-D-manno-octulosonate 8-phosphate. 3-Deoxy-D-manno-octulosonate 8-phosphate + Orthophosphate <=> Phosphoenolpyruvate + D-Arabinose 5-phosphate + H2O (R03254, EC 2.5.1.55). Catalysed by 2-dehydro-3-deoxyphosphooctonate aldolase (KDO 8-P synthase): LH89_01200.
3) 3-Deoxy-D-manno-octulosonate 8-phosphate => 3-Deoxy-D-manno-octulosonate. 3-Deoxy-D-manno-octulosonate 8-phosphate + H2O <=> 3-Deoxy-D-manno-octulosonate + Orthophosphate (R03350, EC 3.1.3.45). Catalysed by 3-deoxy-D-manno-octulosonate 8-phosphate phosphatase (KDO 8-P phosphatase): LH89_10665.
4) 3-Deoxy-D-manno-octulosonate => CMP-3-deoxy-D-manno-octulosonate. CTP + 3-Deoxy-D-manno-octulosonate <=> Diphosphate + CMP-3-deoxy-D-manno-octulosonate (R03351, EC 2.7.7.38). Catalysed by 3-deoxy-manno-octulosonate cytidylyltransferase (CMP-KDO synthetase): LH89_02550.

dTDP-L-Rha biosynthesis, Glc-1P => dTDP-L-Rha (module M00793, complete in this genome):
1) D-Glucose 1-phosphate => dTDP-glucose. dTTP + D-Glucose 1-phosphate <=> Diphosphate + dTDP-glucose (R02328, EC 2.7.7.24). Catalysed by glucose-1-phosphate thymidylyltransferase: LH89_05555.
2) dTDP-glucose => dTDP-4-oxo-6-deoxy-D-glucose. dTDP-glucose <=> dTDP-4-oxo-6-deoxy-D-glucose + H2O (R06513, EC 4.2.1.46). Catalysed by dTDP-glucose 4,6-dehydratase: LH89_05560.
3) dTDP-4-oxo-6-deoxy-D-glucose <=> dTDP-4-dehydro-beta-L-rhamnose (R06514, EC 5.1.3.13). Catalysed by dTDP-4-dehydrorhamnose 3,5-epimerase: LH89_05550.
4) dTDP-4-dehydro-beta-L-rhamnose => dTDP-L-rhamnose. dTDP-L-rhamnose + NADP+ <=> dTDP-4-dehydro-beta-L-rhamnose + NADPH + H+ (R02777, EC 1.1.1.133). Catalysed by dTDP-4-dehydrorhamnose reductase: LH89_05545.

dTDP-D-Fuc4NAc biosynthesis, Glc-1P => dTDP-D-Fuc4NAc (module M01025, complete in this genome):
1) D-Glucose 1-phosphate => dTDP-glucose. Reaction R02328 (LH89_05555), as in step 1 of module M00793.
2) dTDP-glucose => dTDP-4-oxo-6-deoxy-D-glucose. Reaction R06513 (LH89_05560), as in step 2 of module M00793.
3) dTDP-4-oxo-6-deoxy-D-glucose => dTDP-4-amino-4,6-dideoxy-D-galactose. dTDP-4-amino-4,6-dideoxy-D-galactose + 2-Oxoglutarate <=> dTDP-4-oxo-6-deoxy-D-glucose + L-Glutamate (R04438, EC 2.6.1.59). Catalysed by dTDP-4-amino-4,6-dideoxygalactose transaminase: LH89_13875.
4) dTDP-4-amino-4,6-dideoxy-D-galactose => dTDP-4-acetamido-4,6-dideoxy-alpha-D-galactose. Acetyl-CoA + dTDP-4-amino-4,6-dideoxy-D-galactose <=> CoA + dTDP-4-acetamido-4,6-dideoxy-alpha-D-galactose (R10142, EC 2.3.1.210). Catalysed by dTDP-4-amino-4,6-dideoxy-D-galactose acyltransferase: LH89_13870.

UDP-QuiNAc biosynthesis, UDP-GlcNAc => UDP-QuiNAc (module M01009, complete in this genome):
1) UDP-N-acetyl-alpha-D-glucosamine => UDP-2-acetamido-4-dehydro-2,6-dideoxyglucose. UDP-N-acetyl-alpha-D-glucosamine <=> UDP-2-acetamido-4-dehydro-2,6-dideoxyglucose + H2O (R10266, EC 4.2.1.135). Catalysed by UDP-N-acetylglucosamine 4,6-dehydratase: LH89_08800.
2) UDP-2-acetamido-4-dehydro-2,6-dideoxyglucose => UDP-2-acetamido-2,6-dideoxy-alpha-D-glucose. UDP-2-acetamido-4-dehydro-2,6-dideoxyglucose + NADPH + H+ <=> UDP-2-acetamido-2,6-dideoxy-alpha-D-glucose + NADP+ (R12556, EC 1.1.1.426). Catalysed by UDP-N-acetyl-alpha-D-quinovosamine dehydrogenase: LH89_08795. Alternatively: UDP-2-acetamido-4-dehydro-2,6-dideoxyglucose + NADH + H+ <=> UDP-2-acetamido-2,6-dideoxy-alpha-D-glucose + NAD+ (R12760, EC 1.1.1.426). Catalysed by UDP-N-acetyl-alpha-D-quinovosamine dehydrogenase: LH89_08795.

GDP-L-Fuc biosynthesis, GDP-Man => GDP-L-Fuc (module M01016, complete in this genome):
1) GDP-mannose => GDP-4-dehydro-6-deoxy-D-mannose. GDP-mannose <=> GDP-4-dehydro-6-deoxy-D-mannose + H2O (R00888, EC 4.2.1.47). Catalysed by GDPmannose 4,6-dehydratase: LH89_15420.
2) GDP-4-dehydro-6-deoxy-D-mannose => GDP-L-fucose. GDP-L-fucose + NADP+ <=> GDP-4-dehydro-6-deoxy-D-mannose + NADPH + H+ (R05692, EC 1.1.1.271). Catalysed by GDP-L-fucose synthase: LH89_15405.

UDP-ManNAcA biosynthesis, UDP-GlcNAc => UDP-ManNAcA (module M01014, complete in this genome):
1) UDP-N-acetyl-alpha-D-glucosamine <=> UDP-N-acetyl-D-mannosamine (R00420, EC 5.1.3.14). Catalysed by UDP-N-acetylglucosamine 2-epimerase (non-hydrolysing): LH89_13860.
2) UDP-N-acetyl-D-mannosamine => UDP-N-acetyl-D-mannosaminouronate. UDP-N-acetyl-D-mannosamine + 2 NAD+ + H2O <=> UDP-N-acetyl-D-mannosaminouronate + 2 NADH + 2 H+ (R03317, EC 1.1.1.336). Catalysed by UDP-N-acetyl-D-mannosaminuronic acid dehydrogenase: wecC (LH89_13865).

GDP-DDmanHep biosynthesis, sedoheptulose-7P => GDP-DDmanHep (module M01028, partly present):
1) Sedoheptulose 7-phosphate <=> D-glycero-alpha-D-manno-Heptose 7-phosphate (R09769, EC 5.3.1.28). Catalysed by D-sedoheptulose 7-phosphate isomerase: gmhA.
2) D-glycero-alpha-D-manno-Heptose 7-phosphate => D-glycero-alpha-D-manno-Heptose 1,7-bisphosphate. Reaction R09770. No gene is listed for this step.
3) D-glycero-alpha-D-manno-Heptose 1,7-bisphosphate => D-glycero-alpha-D-manno-Heptose 1-phosphate. D-glycero-alpha-D-manno-Heptose 1,7-bisphosphate + H2O <=> D-glycero-alpha-D-manno-Heptose 1-phosphate + Orthophosphate (R09771, EC 3.1.3.83). Catalysed by D-glycero-D-manno-heptose 1,7-bisphosphate phosphatase: LH89_17240.
4) D-glycero-alpha-D-manno-Heptose 1-phosphate => GDP-D-glycero-alpha-D-manno-heptose. Reaction R09772. No gene is listed for this step.

Further reactions:
  D-Mannose 1-phosphate <=> GDP-mannose. GTP + D-Mannose 1-phosphate <=> Diphosphate + GDP-mannose (R00885, EC 2.7.7.13). Catalysed by mannose-1-phosphate guanylyltransferase: cpsB (LH89_05525), cpsB (LH89_15430).
  D-Glucose 1-phosphate <=> UDP-glucose. UTP + D-Glucose 1-phosphate <=> Diphosphate + UDP-glucose (R00289, EC 2.7.7.9). Catalysed by UTP--glucose-1-phosphate uridylyltransferase: LH89_01860, LH89_05505.
  N-Acetyl-alpha-D-glucosamine 1-phosphate => UDP-N-acetyl-alpha-D-glucosamine. UTP + N-Acetyl-alpha-D-glucosamine 1-phosphate <=> Diphosphate + UDP-N-acetyl-alpha-D-glucosamine (R00416, EC 2.7.7.23). Catalysed by bifunctional UDP-N-acetylglucosamine pyrophosphorylase / glucosamine-1-phosphate N-acetyltransferase: glmU (LH89_12565).

Modules complete in this genome:
  CMP-KDO biosynthesis, ribulose-5P => CMP-KDO (M00063)
  ADP-LDmanHep biosynthesis, sedoheptulose-7P => ADP-LDmanHep (M00064)
  Und-P-alpha-L-Ara4N biosynthesis, UDP-Glc => UDP-L-Ara4FN => Und-P-alpha-L-Ara4N (M00761)
  dTDP-L-Rha biosynthesis, Glc-1P => dTDP-L-Rha (M00793)
  GDP-L-Fuc biosynthesis, GDP-Man => GDP-L-Fuc (M01016)
  UDP-QuiNAc biosynthesis, UDP-GlcNAc => UDP-QuiNAc (M01009)
  UDP-ManNAcA biosynthesis, UDP-GlcNAc => UDP-ManNAcA (M01014)
  dTDP-D-Fuc4NAc biosynthesis, Glc-1P => dTDP-D-Fuc4NAc (M01025)
